unknown_taxon_SEED_model (freiburgermsu/CommScores): Butanoate metabolism
Organism: an organism or community that the file does not name
3 reactions and 9 genes.
The model file names no subsystems; reactions are grouped by the subsystem or pathway that their identifiers have in BiGG, VMH, KEGG or MetaCyc, so a group may be only a fragment of its pathway.

1. Butanoyl-CoA:acetate CoA-transferase, EC 2.8.3.8
   Acetate + Butyryl-CoA → Acetyl-CoA + Butyrate  (cytosol)
   Genes: (Ecoli_S20_assembly.RAST.CDS.1676 or Ecoli_S20_assembly.RAST.CDS.1676_mRNA or Ecoli_S20_assembly.RAST.CDS.229) or Ecoli_S20_assembly.RAST.CDS.229 or (Ecoli_S20_assembly.RAST.CDS.1675 or Ecoli_S20_assembly.RAST.CDS.1675_mRNA or Ecoli_S20_assembly.RAST.CDS.229)

2. Malate NAD plus oxidoreductase decarboxylating, EC 1.1.1.83
   NAD + D-Malate → NADH + CO2 + Pyruvate  (cytosol)
   Genes: Ecoli_S20_assembly.RAST.CDS.118 or Ecoli_S20_assembly.RAST.CDS.118_mRNA

3. Acetoacetate:CoA ligase (AMP-forming), EC 6.2.1.16
   ATP + CoA + Acetoacetate → PPi + AMP + H+ + Acetoacetyl-CoA  (cytosol)
   Genes: Ecoli_S20_assembly.RAST.CDS.113 or Ecoli_S20_assembly.RAST.CDS.113_mRNA